A KEGG organism pathway
Organism: Streptococcus equi subsp. equi 4047 (Prokaryotes > Bacteria > Bacilli > Streptococcus)
Derived from the reference map by orthology, which does not show that the pathway is active here.

Reaction sequence 1:
Step 1: Dimethylallyl diphosphate + Isopentenyl diphosphate => Geranyl diphosphate. Dimethylallyl diphosphate + Isopentenyl diphosphate <=> Diphosphate + Geranyl diphosphate (R01658, EC 2.5.1.1). Catalysed by geranylgeranyl diphosphate synthase, type II: SEQ_0642.
Step 2: Geranyl diphosphate + Isopentenyl diphosphate => trans,trans-Farnesyl diphosphate. Geranyl diphosphate + Isopentenyl diphosphate <=> Diphosphate + trans,trans-Farnesyl diphosphate (R02003, EC 2.5.1.10). Catalysed by geranylgeranyl diphosphate synthase, type II: SEQ_0642.
Step 3: trans,trans-Farnesyl diphosphate + Isopentenyl diphosphate => Geranylgeranyl diphosphate. trans,trans-Farnesyl diphosphate + Isopentenyl diphosphate <=> Diphosphate + Geranylgeranyl diphosphate (R02061, EC 2.5.1.29). Catalysed by geranylgeranyl diphosphate synthase, type II: SEQ_0642.

Reaction sequence 2 (genes listed for only part of it):
Step 1: Acetyl-CoA <=> Acetoacetyl-CoA. 2 Acetyl-CoA <=> CoA + Acetoacetyl-CoA (R00238, EC 2.3.1.9). Catalysed by acetyl-CoA C-acetyltransferase: SEQ_1580, SEQ_1627.
Step 2: Acetoacetyl-CoA + Acetyl-CoA => (S)-3-Hydroxy-3-methylglutaryl-CoA. (S)-3-Hydroxy-3-methylglutaryl-CoA + CoA <=> Acetyl-CoA + H2O + Acetoacetyl-CoA (R01978, EC 2.3.3.10). Catalysed by hydroxymethylglutaryl-CoA synthase: SEQ_1109.
Step 3: (S)-3-Hydroxy-3-methylglutaryl-CoA => (R)-Mevalonate. Reaction R02082. No gene is listed for this step.
Step 4: (R)-Mevalonate => (R)-5-Phosphomevalonate. ATP + (R)-Mevalonate <=> ADP + (R)-5-Phosphomevalonate (R02245, EC 2.7.1.36). Catalysed by mevalonate kinase: SEQ_1104.
Step 5: (R)-5-Phosphomevalonate => (R)-5-Diphosphomevalonate. ATP + (R)-5-Phosphomevalonate <=> ADP + (R)-5-Diphosphomevalonate (R03245, EC 2.7.4.2). Catalysed by phosphomevalonate kinase: SEQ_1106.
Step 6: (R)-5-Diphosphomevalonate => Isopentenyl diphosphate. ATP + (R)-5-Diphosphomevalonate <=> ADP + Orthophosphate + Isopentenyl diphosphate + CO2 (R01121, EC 4.1.1.33). Catalysed by diphosphomevalonate decarboxylase: SEQ_1105.
Step 7: Isopentenyl diphosphate <=> Dimethylallyl diphosphate (R01123, EC 5.3.3.2). Catalysed by isopentenyl-diphosphate Delta-isomerase: SEQ_1107.

Further reactions:
  (S)-3-Hydroxy-3-methylglutaryl-CoA <=> (R)-Mevalonate. (R)-Mevalonate + CoA + 2 NAD+ <=> (S)-3-Hydroxy-3-methylglutaryl-CoA + 2 NADH + 2 H+ (R02081, EC 1.1.1.88). Catalysed by hydroxymethylglutaryl-CoA reductase: SEQ_1108.
  4-(Cytidine 5'-diphospho)-2-C-methyl-D-erythritol => 2-Phospho-4-(cytidine 5'-diphospho)-2-C-methyl-D-erythritol. 4-(Cytidine 5'-diphospho)-2-C-methyl-D-erythritol + ATP <=> 2-Phospho-4-(cytidine 5'-diphospho)-2-C-methyl-D-erythritol + ADP (R05634, EC 2.7.1.148). Catalysed by 4-diphosphocytidyl-2-C-methyl-D-erythritol kinase: SEQ_0092.
  trans,trans-Farnesyl diphosphate => di-trans,poly-cis-Undecaprenyl diphosphate. trans,trans-Farnesyl diphosphate + 8 Isopentenyl diphosphate <=> di-trans,poly-cis-Undecaprenyl diphosphate + 8 Diphosphate (R06447, EC 2.5.1.31). Catalysed by undecaprenyl diphosphate synthase: SEQ_2008.

Name of this pathway: Terpenoid backbone biosynthesis - Streptococcus equi subsp. equi 4047
KEGG pathway seu00900
Class: Metabolism > Metabolism of terpenoids and polyketides

Terpenoids, also known as isoprenoids, are a large class of natural products consisting of isoprene (C5) units. There are two biosynthetic pathways, the mevalonate pathway and the non-mevalonate pathway or the MEP/DOXP pathway, for the terpenoid building blocks: isopentenyl diphosphate (IPP) and dimethylallyl diphosphate (DMAPP). The action of prenyltransferases then generates higher-order building blocks: geranyl diphosphate (GPP), farsenyl diphosphate (FPP), and geranylgeranyl diphosphate (GGPP), which are the precursors of monoterpenoids (C10), sesquiterpenoids (C15), and diterpenoids (C20), respectively. Condensation of these building blocks gives rise to the precursors of sterols (C30) and carotenoids (C40). The MEP/DOXP pathway is absent in higher animals and fungi, but in green plants the MEP/DOXP and mevalonate pathways co-exist in separate cellular compartments. The MEP/DOXP pathway, operating in the plastids, is responsible for the formation of essential oil monoterpenes and linalyl acetate, some sesquiterpenes, diterpenes, and carotenoids and phytol. The mevalonate pathway, operating in the cytosol, gives rise to triterpenes, sterols, and most sesquiterpenes.

Modules complete in this genome:
  C10-C20 isoprenoid biosynthesis, bacteria (M00364)
